De Novo Triacylglycerol Biosynthesis TG(i-20:0/i-17:0/i-19:0) (SMP0107533, PW108574)

Organism: Rattus norvegicus
Category: Metabolic

Summary:
A triglyceride (TG, triacylglycerol, TAG, or triacylglyceride) is an ester derived from glycerol and three fatty acids. Triglycerides are the main constituents of body fat in humans and other animals, as well as vegetable fat. They are also present in the blood to enable the bidirectional transference of adipose fat and blood glucose from the liver, and are a major component of human skin oils (Wikipedia). De novo biosynthesis of triglycerides is also known as the phosphatidic acid pathway, and it is mainly associated with the liver and adipose tissue. All membrane-localized enzymes are coloured dark green in the image. First, dihydroxyacetone phosphate (or glycerone phosphate) from glycolysis is used by the cytosolic enzyme glycerol-3-phosphate dehydrogenase [NAD(+)] to synthesize sn-glycerol 3-phosphate. Second, the mitochondrial outer membrane enzyme glycerol-3-phosphate acyltransferase esterifies an acyl-group to the sn-1 position of sn-glycerol 3-phosphate to form 1-acyl-sn-glycerol 3-phosphate (lysophosphatidic acid or LPA). The next three steps are localized to the endoplasmic reticulum membrane. The enzyme 1-acyl-sn-glycerol-3-phosphate acyltransferase converts LPA into phosphatidic acid (1,2-diacyl-sn-glycerol 3-phosphate) by esterifying an acyl-group to the sn-2 position of the glycerol backbone. Next, magnesium-dependent phosphatidate phosphatase catalyzes the conversion of phosphatidic acid into diacylglycerol. Last, the enzyme diacylglycerol O-acyltransferase synthesizes triacylglycerol from diacylglycerol and a fatty acyl-CoA.

Steps:
1. NADH + Dihydroxyacetone phosphate + Hydrogen Ion => NAD + Glycerol 3-phosphate; enzyme: Glycerol-3-phosphate dehydrogenase [NAD(+)], cytoplasmic (Gpd1l)
2. Isoeicosanoyl-CoA + Glycerol 3-phosphate => Coenzyme A + LPA(i-20:0/0:0); enzyme: Glycerol-3-phosphate acyltransferase 2, mitochondrial (Gpat2)
3. Transport: LPA(i-20:0/0:0) [Mitochondrial Outer Membrane] => LPA(i-20:0/0:0) [Endoplasmic Reticulum Membrane]
4. LPA(i-20:0/0:0) + Isoheptadecanoyl-CoA => Coenzyme A + PA(i-20:0/i-17:0); enzyme: 1-acylglycerol-3-phosphate O-acyltransferase 1
5. Water + PA(i-20:0/i-17:0) => DG(i-20:0/i-17:0/0:0) + Phosphate; enzyme: Lipin 2
6. DG(i-20:0/i-17:0/0:0) + Isononadecanoyl-CoA => Coenzyme A + TG(i-20:0/i-17:0/i-19:0); enzyme: Diacylglycerol O-acyltransferase (Dgat1)

Linked pathways:
Glycolysis via Dihydroxyacetone phosphate

Proteins:
Glycerol-3-phosphate dehydrogenase [NAD(+)] (Gpd1l, D3ZAP9); Glycerol-3-phosphate acyltransferase 2, mitochondrial (Gpat2, D3ZI76); 1-acylglycerol-3-phosphate O-acyltransferase 1; Lipin 2; Diacylglycerol O-acyltransferase 1 (Dgat1, Q9ERM3)

Metabolites:
Coenzyme A; DG(i-20:0/i-17:0/0:0); Dihydroxyacetone phosphate; Glycerol 3-phosphate; Hydrogen Ion; Isoeicosanoyl-CoA; Isoheptadecanoyl-CoA; Isononadecanoyl-CoA; LPA(i-20:0/0:0); NAD; NADH; PA(i-20:0/i-17:0); Phosphate; TG(i-20:0/i-17:0/i-19:0); Water